A KEGG organism pathway
Organism: Stutzerimonas stutzeri RCH2 (Prokaryotes > Bacteria > other Gammaproteobacteria > Stutzerimonas)
The steps and any description are KEGG's general ones. This genome's genes are matched to them by orthology.

Interactions and regulation (reference wiring, genes placed by orthology):
  C18G peptide activates Psest_3884 [phoQ].
  Psest_3884 [phoQ] activates Psest_3883 [phoP].
  Psest_1884 [cpxR] induces expression of Psest_0680 [amiABC], Psest_3096 [degP], Psest_0186 [dsbA] and Psest_1623 [PPIA].
  Psest_0309 [acrA]/Psest_1154 [acrA] binds Psest_0310 [acrB]/Psest_1153 [acrB].
  The complex of Psest_0309 [acrA]/Psest_1154 [acrA] + Psest_0310 [acrB]/Psest_1153 [acrB] binds Psest_0476 [tolC].
  Psest_2830 [lpxA] activates KDO2-lipid A.

Genes:
  Psest_3884: signal transduction histidine kinase [K07637; EC 2.7.13.3]
  Psest_3883: response regulator with CheY-like receiver domain and winged-helix DNA-binding domain [K07660]
  Psest_1884: response regulator with CheY-like receiver domain and winged-helix DNA-binding domain [K07662]
  Psest_0680: N-acetylmuramoyl-L-alanine amidase [K01448; EC 3.5.1.28]
  Psest_3096: periplasmic serine protease, Do/DeqQ family [K04771; EC 3.4.21.107]
  Psest_0186: protein-disulfide isomerase [K03673; EC 1.8.4.15]
  Psest_1623: peptidyl-prolyl cis-trans isomerase (rotamase) - cyclophilin family [K03767; EC 5.2.1.8]
  Psest_0309: RND family efflux transporter, MFP subunit [K03585]
  Psest_1154: RND family efflux transporter, MFP subunit [K03585]
  Psest_0310: hydrophobe/amphiphile efflux-1 (HAE1) family transporter [K18138]
  Psest_1153: cation/multidrug efflux pump [K18138]
  Psest_0476: type I secretion outer membrane protein, TolC family [K12340]
  Psest_2830: acyl-(acyl-carrier-protein)--UDP-N-acetylglucosamine O-acyltransferase [K00677; EC 2.3.1.129]

This pathway is Cationic antimicrobial peptide (CAMP) resistance - Stutzerimonas stutzeri RCH2.
KEGG pathway psh01503
Class: Human Diseases > Drug resistance: antimicrobial
